EMBL GEMs Prevotella ruminicola 23 Bryant 23: Pentose phosphate pathway
Organism: Prevotella ruminicola 23 Bryant 23
8 reactions and 6 genes.
The model file names no subsystems; reactions are grouped by the subsystem or pathway that their identifiers have in BiGG, VMH, KEGG or MetaCyc, so a group may be only a fragment of its pathway.

- 2-Dehydro-3-deoxy-D-gluconate 6-phosphate -> Glyceraldehyde 3-phosphate + Pyruvate in the cytosol. 2-dehydro-3-deoxy-phosphogluconate aldolase (EC 4.1.2.55), encoded by PRU_RS04445.
- Alpha-D-Ribose 5-phosphate + D-Xylulose 5-phosphate <-> Glyceraldehyde 3-phosphate + Sedoheptulose 7-phosphate in the cytosol. Transketolase (EC 2.2.1.1), encoded by PRU_RS01980.
- D-Erythrose 4-phosphate + D-Xylulose 5-phosphate <-> D-Fructose 6-phosphate + Glyceraldehyde 3-phosphate in the cytosol. Transketolase (EC 2.2.1.1), encoded by PRU_RS01980.
- ATP + Sedoheptulose 7-phosphate -> ADP + H+ + Sedoheptulose 1,7-bisphosphate in the cytosol. Phosphofructokinase (s7p) (EC 2.7.1.11), encoded by pfkA.
- Sedoheptulose 1,7-bisphosphate <-> Dihydroxyacetone phosphate + D-Erythrose 4-phosphate in the cytosol. Sedoheptulose 1,7-bisphosphate D-glyceraldehyde-3-phosphate-lyase (EC 4.1.2.13), no gene assigned.
- D-Glucose 6-phosphate <-> Beta D glucose 6 phosphate in the cytosol. Glucose 6 phosphate isomerase (EC 5.3.1.9), encoded by PRU_RS09245.
- Alpha-D-Ribose 5-phosphate <-> D-Ribulose 5-phosphate in the cytosol. Ribose-5-phosphate isomerase (EC 5.3.1.6), encoded by rpiB.
- D-Ribulose 5-phosphate <-> D-Xylulose 5-phosphate in the cytosol. Ribulose 5-phosphate 3-epimerase (EC 5.1.3.1), encoded by WP_013064346.1.